Butanoate metabolism in Pseudomonas aeruginosa PA45
Subsystem of AGORA2 Pseudomonas aeruginosa PA45, a genome-scale metabolic model of Pseudomonas aeruginosa PA45, version 2.01. It holds 14 reactions and 28 genes.
Reactions are grouped by the subsystem they have in other AGORA2 strains.

1. acyl-CoA dehydrogenase (hexanoyl-CoA) (ACOAD2), EC 1.3.8.1
   H+ + trans-Hex-2-enoyl-CoA + NADH ⇌ Hexanoyl-CoA (n-C6:0CoA) + NAD+  (cytoplasm)
   Genes: H734_RS03020 or H734_RS08710 or H734_RS10285 or H734_RS07255 or H734_RS05490
   MetaNetX MNXR413

2. (R)-3-Hydroxybutanoate:NAD+ oxidoreductase (BDH), EC 1.1.1.30
   (R)-3-hydroxybutyrate + NAD+ ⇌ Acetoacetate + H+ + NADH  (cytoplasm)
   Genes: H734_RS05430 or WP_003100413.1
   MetaNetX MNXR943

3. R R butanediol dehydrogenase (BTDD_RR), EC 1.1.1.4
   R R 2 3 Butanediol + NAD+ ⇌ (R)-Acetoin + H+ + NADH  (cytoplasm)
   Genes: H734_RS17225
   MetaNetX MNXR79587

4. acetoin dehydrogenase complex (ACTNDH), EC 2.3.1.190
   (R)-Acetoin + CoA + NAD+ ⇌ Acetaldehyde + Acetyl-CoA + H+ + NADH  (cytoplasm)
   Genes: H734_RS17210 and unknown gene and H734_RS17215 and H734_RS17220
   MetaNetX MNXR9077

5. Acetyl-CoA:butyrate-CoA transferase (BUTCT), EC 2.8.3.8
   Acetyl-CoA + Butyrate → Acetate + Butanoyl-CoA  (cytoplasm)

6. acyl-CoA dehydrogenase (butanoyl-CoA) (ACOAD1), EC 1.3.8.1
   crotonoyl-CoA(4-) + H+ + NADH ⇌ Butanoyl-CoA + NAD+  (cytoplasm)
   Genes: H734_RS05490 or H734_RS07255 or H734_RS10285 or H734_RS08710 or H734_RS03020 or H734_RS08380 or H734_RS08650 or WP_003114543.1 or H734_RS03515 or H734_RS23735 or H734_RS20410
   MetaNetX MNXR410

7. acyl-CoA dehydrogenase (butanoyl-CoA) (ACOAD1fi)
   Butanoyl-CoA + FAD → crotonoyl-CoA(4-) + FADH2  (cytoplasm)

8. glutaryl-CoA dehydrogenase (GLUTCOADH2), EC 1.3.8.6
   FAD + glutaryl-CoA(5-) + H+ → crotonoyl-CoA(4-) + CO2 + FADH2  (cytoplasm)
   Genes: WP_003084682.1 or H734_RS29190
   MetaNetX MNXR83034

9. Hydroxymethylglutaryl-CoA lyase (HMGL), EC 4.1.3.4
   Hydroxymethylglutaryl-CoA → Acetoacetate + Acetyl-CoA  (cytoplasm)
   Genes: H734_RS05470 or WP_003100393.1
   MetaNetX MNXR2984

10. acetoacetyl-CoA reductase reversible (PHPB2i)
   Acetoacetyl-CoA + H+ + NADPH → (S)-3-hydroxybutanoyl-CoA(4-) + NADP+  (cytoplasm)
   Genes: H734_RS25875 or H734_RS03500 or H734_RS03500 or H734_RS25875

11. (S)-3-Hydroxybutanoyl-coa[c] 3-epimerase (3HBCOAE), EC 5.1.2.3
   (S)-3-hydroxybutanoyl-CoA(4-) ⇌ (R)-3-hydroxybutanoyl-CoA(4-)  (cytoplasm)
   Genes: H734_RS11360 or H734_RS24875 or H734_RS04055 or H734_RS24875 or H734_RS11360 or H734_RS04055
   MetaNetX MNXR6494

12. (S,S)-Butane-2,3-diol:NAD+ oxidoreductase (SBTDOX), EC 1.1.1.76
   (S,S)-2,3-Butanediol + NAD+ ⇌ (S)-Acetoin + H+ + NADH  (cytoplasm)
   Genes: H734_RS17225
   MetaNetX MNXR7182

13. succinate-semialdehyde dehydrogenase (NAD), reversible (SSALxr), EC 1.2.1.16, 1.2.1.24
   H2O + NAD+ + Succinic semialdehyde ⇌ 2 H+ + NADH + Succinate  (cytoplasm)
   Genes: H734_RS24590 or WP_003454694.1
   MetaNetX MNXR4909

14. succinate-semialdehyde dehydrogenase (NADP), reversible (SSALyr), EC 1.2.1.16
   H2O + NADP+ + Succinic semialdehyde ⇌ 2 H+ + NADPH + Succinate  (cytoplasm)
   Genes: H734_RS24590
   MetaNetX MNXR4910

Genes: H734_RS11360, H734_RS24875, H734_RS04055, H734_RS05490, H734_RS07255, H734_RS10285, H734_RS08710, H734_RS03020, H734_RS08380, H734_RS08650, WP_003114543.1, H734_RS03515, H734_RS23735, H734_RS20410, H734_RS17210, H734_RS17215, H734_RS17220, H734_RS05430, WP_003100413.1, H734_RS17225, WP_003084682.1, H734_RS29190, H734_RS05470, WP_003100393.1, H734_RS25875, H734_RS03500, H734_RS24590, WP_003454694.1